Model Exported from COBRA Toolbox (hongzhonglu/yeast_GEM_multi_omics_analysis): Terpenoid backbone biosynthesis
Organism: Saccharomyces cerevisiae S288C
12 reactions and 8 genes.

reaction | equation | compartment | EC | gene rule | PMID
hydroxymethylglutaryl CoA synthase | acetoacetyl-CoA + acetyl-CoA + H2O → 3-hydroxy-3-methylglutaryl-CoA + CoA + H+ | cytoplasm | - | ERG13 | -
hydroxymethylglutaryl CoA reductase | 3-hydroxy-3-methylglutaryl-CoA + 2 H+ + 2 NADPH → (R)-mevalonate + CoA + 2 NADP(+) | cytoplasm | - | HMG2 or HMG1 | -
mevalonate kinase (atp) | (R)-mevalonate + ATP → (R)-5-phosphomevalonic acid + ADP + H+ | cytoplasm | - | ERG12 | -
phosphomevalonate kinase | (R)-5-phosphomevalonic acid + ATP → (R)-5-diphosphomevalonic acid + ADP | cytoplasm | - | ERG8 | -
mevalonate pyrophoshate decarboxylase | (R)-5-diphosphomevalonic acid + ATP → ADP + CO2 + isopentenyl diphosphate + phosphate | cytoplasm | - | MVD1 | -
dimethylallyltranstransferase | isopentenyl diphosphate + prenyl diphosphate(3-) → diphosphate + geranyl diphosphate | cytoplasm | - | ERG20 | -
geranyltranstransferase | geranyl diphosphate + isopentenyl diphosphate → farnesyl diphosphate + diphosphate | cytoplasm | - | ERG20 | -
isopentenyl-diphosphate D-isomerase | isopentenyl diphosphate ⇌ prenyl diphosphate(3-) | cytoplasm | - | IDI1 | -
mevalonate kinase (ctp) | (R)-mevalonate + CTP → (R)-5-phosphomevalonic acid + CDP + H+ | cytoplasm | - | ERG12 | -
mevalonate kinase (gtp) | (R)-mevalonate + GTP → (R)-5-phosphomevalonic acid + GDP + H+ | cytoplasm | - | ERG12 | -
mevalonate kinase (UTP) | (R)-mevalonate + UTP → (R)-5-phosphomevalonic acid + H+ + UDP | cytoplasm | - | ERG12 | -
hydroxymethylglutaryl CoA synthase | acetoacetyl-CoA + acetyl-CoA + H2O → 3-hydroxy-3-methylglutaryl-CoA + CoA + H+ | cytoplasm | - | ERG13 | -

Genes: ERG20, HMG2, HMG1, ERG13, IDI1, ERG12, MVD1, ERG8